Path2Models BMID000000140425: Phenylalanine, tyrosine and tryptophan biosynthesis
Organism: Gramella forsetii (strain KT0803)
30 reactions and 39 genes.
The model assigns no subsystems; reactions are grouped by the KEGG pathway of their KEGG reaction, so a group may be only a fragment of its pathway. Arrows are two-way because the pipeline did not curate directions.

1. L-serine hydro-lyase [adding 1-C-(indol-3-yl)glycerol 3-phosphate; L-tryptophan and glyceraldehyde-3-phosphate-forming], EC 4.2.1.20
   H2O + D-glyceraldehyde 3-phosphate + L-tryptophan zwitterion ⇌ L-serine + (1S,2R)-1-C-(indol-3-yl)glycerol 3-phosphate(2-)  (intracellular)
   Genes: GFO_2673 or GFO_2674 or MetaCyc_GI79_2673_MONOMER or MetaCyc_GI79_2674_MONOMER

2. (1S,2R)-1-C-(indol-3-yl)glycerol 3-phosphate D-glyceraldehyde-3-phosphate-lyase, EC 4.1.2.8, 4.2.1.20
   indole + D-glyceraldehyde 3-phosphate ⇌ (1S,2R)-1-C-(indol-3-yl)glycerol 3-phosphate(2-)  (intracellular)
   Genes: GFO_2674 or MetaCyc_GI79_2673_MONOMER or MetaCyc_GI79_2674_MONOMER

3. 1-(2-Carboxyphenylamino)-1-deoxy-D-ribulose-5-phosphate carboxy-lyase(cyclizing), EC 4.1.1.48
   H(+) + 1-(2-carboxylatophenylamino)-1-deoxy-D-ribulose 5-phosphate(3-) ⇌ CO(2) + H2O + (1S,2R)-1-C-(indol-3-yl)glycerol 3-phosphate(2-)  (intracellular)
   Genes: GFO_2671 or MetaCyc_GI79_2671_MONOMER

4. prephenate hydro-lyase (decarboxylating; phenylpyruvate-forming), EC 1.3.1.12, 4.2.1.51, 4.2.1.91
   H(+) + prephenate ⇌ CO(2) + H2O + keto-phenylpyruvate  (intracellular)
   Genes: GFO_0340 or MetaCyc_GI79_340_MONOMER

5. L-arogenate hydro-lyase (decarboxylating; L-phenylalanine-forming), EC 4.2.1.51, 4.2.1.91
   H(+) + L-arogenate(1-) ⇌ CO(2) + H2O + L-phenylalanine  (intracellular)
   Genes: GFO_0340

6. Prephenate:NAD+ oxidoreductase(decarboxylating), EC 1.3.1.12, 1.3.1.43, 1.3.1.52
   prephenate + NAD(+) ⇌ NADH(2-) + CO(2) + 3-(4-hydroxyphenyl)pyruvate  (intracellular)
   Genes: GFO_0342 or MetaCyc_GI79_342_MONOMER

7. L-tyrosine:2-oxoglutarate aminotransferase, EC 2.6.1.1, 2.6.1.5, 2.6.1.57, 2.6.1.9
   2-oxoglutarate + L-tyrosine zwitterion ⇌ 3-(4-hydroxyphenyl)pyruvate + L-glutamate  (intracellular)
   Genes: GFO_0391 or GFO_2931 or GFO_1762

8. Prephenate:NADP+ oxidoreductase(decarboxylating), EC 1.3.1.13, 1.3.1.43
   CO(2) + 3-(4-hydroxyphenyl)pyruvate + NADPH ⇌ NADP(+) + prephenate  (intracellular)
   Genes: GFO_0342

9. Shikimate:NADP+ 3-oxidoreductase, EC 1.1.1.25, 1.1.1.282
   H(+) + NADPH + 3-Dehydroshikimate ⇌ NADP(+) + shikimate  (intracellular)
   Genes: GFO_0767 or MetaCyc_GI79_767_MONOMER

10. ATP:shikimate 3-phosphotransferase, EC 2.7.1.71
   H(+) + 3-phosphoshikimate + ADP ⇌ ATP + shikimate  (intracellular)
   Genes: GFO_2407 or MetaCyc_GI79_2407_MONOMER

11. Shikimate:pyrroloquinoline-quinone 3-oxidoreductase, EC 1.1.5.8, 1.1.99.25
   3-Dehydroshikimate + pyrroloquinoline quinol(3-) ⇌ pyrroloquinoline quinone + shikimate  (intracellular)
   Genes: GFO_0767

12. shikimate:NAD+ 3-oxidoreductase, EC 1.1.1.-, 1.1.1.25, 1.1.1.282
   H(+) + NADH(2-) + 3-Dehydroshikimate ⇌ shikimate + NAD(+)  (intracellular)
   Genes: GFO_0767

13. L-phenylalanine:NAD+ oxidoreductase (deaminating), EC 1.4.1.20, 1.4.1.9
   H2O + NAD(+) + L-phenylalanine ⇌ H(+) + NADH(2-) + NH4(+) + keto-phenylpyruvate  (intracellular)
   Genes: GFO_0391 or GFO_1762 or GFO_2931

14. chorismate pyruvate-lyase (amino-accepting; anthranilate-forming), EC 4.1.3.27
   H(+) + anthranilate + H2O + pyruvate ⇌ NH4(+) + chorismate(2-)  (intracellular)
   Genes: GFO_2668 or GFO_2669

15. 5-O-(1-Carboxyvinyl)-3-phosphoshikimate phosphate-lyase (chorismate-forming), EC 4.2.3.5
   chorismate(2-) + phosphate ⇌ 5-O-(1-carboxylatovinyl)-3-phosphonatoshikimate  (intracellular)
   Genes: GFO_1627 or MetaCyc_GI79_1627_MONOMER

16. Phosphoenolpyruvate:3-phosphoshikimate 5-O-(1-carboxyvinyl)-transferase, EC 2.5.1.19
   3-phosphoshikimate + phosphoenolpyruvate ⇌ 5-O-(1-carboxylatovinyl)-3-phosphonatoshikimate + phosphate  (intracellular)
   Genes: GFO_0351 or MetaCyc_GI79_351_MONOMER

17. Chorismate pyruvate-lyase (amino-accepting), EC 4.1.3.27
   H(+) + anthranilate + pyruvate + L-glutamate ⇌ chorismate(2-) + L-glutamine zwitterion  (intracellular)
   Genes: GFO_2668 or GFO_2669 or MetaCyc_GI79_2154_MONOMER or MetaCyc_GI79_2668_MONOMER or MetaCyc_GI79_2669_MONOMER

18. Chorismate pyruvatemutase, EC 5.4.99.5
   chorismate(2-) ⇌ prephenate  (intracellular)
   Genes: GFO_0343 or MetaCyc_GI79_340_MONOMER

19. L-Phenylalanine:oxygen oxidoreductase (deaminating), EC 1.4.3.2
   H2O + dioxygen + L-phenylalanine ⇌ NH4(+) + keto-phenylpyruvate + hydrogen peroxide  (intracellular)
   Genes: GFO_0391 or GFO_1762 or GFO_2931

20. L-Tyrosine:oxygen oxidoreductase (deaminating), EC 1.4.3.2
   H(+) + H2O + dioxygen + L-tyrosine zwitterion ⇌ H(+) + NH4(+) + 3-(4-hydroxyphenyl)pyruvate + hydrogen peroxide  (intracellular)
   Genes: GFO_0391 or GFO_1762 or GFO_2931

21. L-tyrosine:pyruvate aminotransferase, EC 2.6.1.58
   pyruvate + L-tyrosine zwitterion ⇌ 3-(4-hydroxyphenyl)pyruvate + L-alanine zwitterion  (intracellular)
   Genes: GFO_0391 or GFO_1762 or GFO_2931

22. L-phenylalanine:pyruvate aminotransferase, EC 2.6.1.58
   pyruvate + L-phenylalanine ⇌ keto-phenylpyruvate + L-alanine zwitterion  (intracellular)
   Genes: GFO_0391 or GFO_1762 or GFO_2931

23. L-Phenylalanine:2-oxoglutarate aminotransferase, EC 2.6.1.1, 2.6.1.24, 2.6.1.42, 2.6.1.5, 2.6.1.57, 2.6.1.58, 2.6.1.60, 2.6.1.7, 2.6.1.9
   2-oxoglutarate + L-phenylalanine ⇌ keto-phenylpyruvate + L-glutamate  (intracellular)
   Genes: GFO_1762 or GFO_0391 or GFO_2931 or MetaCyc_GI79_391_MONOMER or MetaCyc_GI79_2931_MONOMER

24. L-Phenylalanine,tetrahydrobiopterin:oxygen oxidoreductase (4-hydroxylating), EC 1.14.16.1
   5,6,7,8-tetrahydrobiopterin + dioxygen + L-phenylalanine ⇌ H2O + D-erythro-7,8-dihydrobiopterin + L-tyrosine zwitterion  (intracellular)
   Genes: GFO_0233

25. L-serine hydro-lyase (adding indole; L-tryptophan-forming), EC 4.2.1.122, 4.2.1.20
   H2O + L-tryptophan zwitterion ⇌ indole + L-serine  (intracellular)
   Genes: GFO_2673 or GFO_2674 or MetaCyc_GI79_2673_MONOMER or MetaCyc_GI79_2674_MONOMER

26. N-(5-Phospho-D-ribosyl)anthranilate:pyrophosphate phosphoribosyl-transferase, EC 2.4.2.18
   anthranilate + 5-phosphoribosyl diphosphate ⇌ diphosphate(3-) + N-(5-phosphonato-beta-D-ribosyl)anthranilate  (intracellular)
   Genes: GFO_2670 or MetaCyc_GI79_2670_MONOMER

27. N-(5-Phospho-beta-D-ribosyl)anthranilate ketol-isomerase, EC 5.3.1.24
   N-(5-phosphonato-beta-D-ribosyl)anthranilate ⇌ 1-(2-carboxylatophenylamino)-1-deoxy-D-ribulose 5-phosphate(3-)  (intracellular)
   Genes: GFO_2672 or MetaCyc_GI79_2672_MONOMER

28. 3-Dehydroquinate hydro-lyase, EC 4.2.1.10
   H2O + 3-Dehydroshikimate ⇌ (-)-3-dehydroquinate  (intracellular)
   Genes: GFO_1867 or MetaCyc_GI79_1867_MONOMER

29. 2-Dehydro-3-deoxy-D-arabino-heptonate 7-phosphate phosphate-lyase (cyclyzing), EC 4.2.3.4, 4.6.1.3
   (-)-3-dehydroquinate + phosphate ⇌ 7-phospho-2-dehydro-3-deoxy-D-arabino-heptonate  (intracellular)
   Genes: GFO_1492 or MetaCyc_GI79_1492_MONOMER

30. Phosphoenolpyruvate:D-erythrose-4-phosphate C-(1-carboxyvinyl)transferase (phosphate hydrolysing, 2-carboxy-2-oxoethyl-forming), EC 2.5.1.54, 4.1.2.15
   H2O + D-erythrose 4-phosphate(2-) + phosphoenolpyruvate ⇌ 7-phospho-2-dehydro-3-deoxy-D-arabino-heptonate + phosphate  (intracellular)
   Genes: MetaCyc_GI79_343_MONOMER

Genes: GFO_2673, GFO_2674, MetaCyc_GI79_2673_MONOMER, MetaCyc_GI79_2674_MONOMER, GFO_0391, GFO_2931, GFO_1762, MetaCyc_GI79_391_MONOMER, MetaCyc_GI79_2931_MONOMER, GFO_0233, GFO_1627, MetaCyc_GI79_1627_MONOMER, GFO_2671, MetaCyc_GI79_2671_MONOMER, GFO_2672, MetaCyc_GI79_2672_MONOMER, GFO_2670, MetaCyc_GI79_2670_MONOMER, GFO_2668, GFO_2669, MetaCyc_GI79_2154_MONOMER, MetaCyc_GI79_2668_MONOMER, MetaCyc_GI79_2669_MONOMER, GFO_0343, MetaCyc_GI79_340_MONOMER, GFO_0340, GFO_0342, MetaCyc_GI79_342_MONOMER, GFO_0351, MetaCyc_GI79_351_MONOMER, GFO_2407, MetaCyc_GI79_2407_MONOMER, GFO_0767, MetaCyc_GI79_767_MONOMER, GFO_1867, MetaCyc_GI79_1867_MONOMER, GFO_1492, MetaCyc_GI79_1492_MONOMER, MetaCyc_GI79_343_MONOMER